A KEGG organism pathway
Organism: Corynebacterium auriscanis (Prokaryotes > Bacteria > Actinomycetota > Corynebacterium)
Projected from a reference pathway through KEGG orthologs, so not all of it need apply to this organism.
Only part of this genome's gene assignments is listed here.

Reactions
- 2-Carboxy-2,5-dihydro-5-oxofuran-2-acetate => 2-Oxo-2,3-dihydrofuran-5-acetate. 2-Carboxy-2,5-dihydro-5-oxofuran-2-acetate <=> 2-Oxo-2,3-dihydrofuran-5-acetate + CO2 (R03470, EC 4.1.1.44). Catalysed by 4-carboxymuconolactone decarboxylase: CAURIC_06680.

This pathway is Degradation of aromatic compounds - Corynebacterium auriscanis.
KEGG pathway caus01220
Class: Pathway map

Microorganisms are known to be capable of degrading diverse chemical substances including man-made chemicals in the environment that are mostly aromatic compounds. This diagram illustrates combination patterns of reaction modules for biodegradation of aromatic compounds, consisting of three main types of ring dihydroxylation modules, followed by meta- or ortho-cleavage modules, together with an optional preprocessing module for converting methyl group to carboxyl group on the aromatic ring.
